Organism: Escherichia coli SE15
Category: Metabolite Pathway / Metabolic

Description:
Phospholipids are membrane components in E. coli. The major phospholipids of E. coli are phosphatidylethanolamine, phosphatidylglycerol, and cardiolipin. All phospholipids contain sn-glycerol-3-phosphate esterified with fatty acids at the sn-1 and sn-2 positions. The reaction starts from a glycerone phosphate (dihydroxyacetone phosphate) produced in glycolysis. The glycerone phosphate is transformed into an sn-glycerol 3-phosphate (glycerol 3 phosphate) by NADPH-driven glycerol-3-phosphate dehydrogenase. sn-Glycerol 3-phosphate is transformed to a 1-acyl-sn-glycerol 3-phosphate (lysophosphatidic acid). This can be achieved by an sn-glycerol-3-phosphate acyltransferase that interacts either with a long-chain acyl-CoA or with an acyl-[acp]. The 1-acyl-sn-glycerol 3-phosphate is transformed into a 1,2-diacyl-sn-glycerol 3-phosphate (phosphatidic acid) through a 1-acylglycerol-3-phosphate O-acyltransferase. This compound is then converted into a CPD-diacylglycerol through a CTP phosphatidate cytididyltransferase. CPD-diacylglycerol can be transformed either into an L-1-phosphatidylserine or an L-1-phosphatidylglycerol-phosphate through a phosphatidylserine synthase or a phosphatidylglycerophosphate synthase, respectively. The L-1-phosphatidylserine transforms into L-1-phosphatidylethanolamine through a phosphatidylserine decarboxylase. On the other hand, L-1-phosphatidylglycerol-phosphate gets transformed into an L-1-phosphatidyl-glycerol through a phosphatidylglycerophosphatase. These 2 products combine to produce a cardiolipin and an ethanolamine. The L-1 phosphatidyl-glycerol can also interact with cardiolipin synthase resulting in a glycerol and a cardiolipin.

References:
PMID 8041620, PMID 9278503, PMID 16738553, PMID 10074094, PMID 6251087, PMID 6997313, PMID 1557036, PMID 2995358, PMID 2002065, PMID 9205837, PMID 3042771, PMID 7610040, PMID 3003065, PMID 8195097, PMID 9097040, PMID 2846511, PMID 8940025

Pathway: Phospholipid Biosynthesis CL(14:0/16:0/14:0/14:0) (SMP0594637)